KBase model GCF_000148645.1: Valine, leucine and isoleucine degradation
Organism: Ferrimonas balearica DSM 9799
24 reactions and 22 genes.
The model file names no subsystems; reactions are grouped by the subsystem or pathway that their identifiers have in BiGG, VMH, KEGG or MetaCyc, so a group may be only a fragment of its pathway.

1. (2S,3S)-3-hydroxy-2-methylbutanoyl-CoA:NAD+ oxidoreductase (rxn02933_c0), EC 1.1.1.178, 1.1.1.35
   NAD + 2-methyl-3-hydroxy-butyryl-CoA <-> NADH + H+ + 2-Methylacetoacetyl-CoA  (cytosol)
   Genes: fadB [FBAL_RS00060] and fadJ [FBAL_RS13520] and FBAL_RS05275

2. acetyl-CoA:propanoyl-CoA 2-C-acetyltransferase (rxn00676_c0), EC 2.3.1.16, 2.3.1.9
   Acetyl-CoA + Propionyl-CoA <-> CoA + 2-Methylacetoacetyl-CoA  (cytosol)
   Genes: FBAL_RS05260 or (fadA [FBAL_RS00055] and fadI [FBAL_RS13525])

3. 2-methylpropanoyl-CoA:enzyme N6-(dihydrolipoyl)lysine S-(2-methylpropanoyl)transferase (rxn01925_c0), EC 2.3.1.168
   Dihydrolipoamide + Isobutyryl-CoA <-> CoA + S-(2-Methylpropionyl)-dihydrolipoamide  (cytosol)
   Genes: FBAL_RS12020

4. rxn07431 (rxn07431_c0), EC 1.2.4.4
   Lipoamide + 2-Methyl-1-hydroxypropyl-TPP <-> TPP + S-(2-Methylpropionyl)-dihydrolipoamide  (cytosol)
   Genes: FBAL_RS12030 and FBAL_RS12025

5. rxn07434 (rxn07434_c0), EC 1.2.4.4
   TPP + H+ + 3MOP -> CO2 + 2-Methyl-1-hydroxybutyl-TPP  (cytosol)
   Genes: FBAL_RS12030 and FBAL_RS12025

6. rxn07435 (rxn07435_c0), EC 1.2.4.4
   Lipoamide + 2-Methyl-1-hydroxybutyl-TPP <-> TPP + S-(2-Methylbutanoyl)-dihydrolipoamide-E  (cytosol)
   Genes: FBAL_RS12030 and FBAL_RS12025

7. rxn07433 (rxn07433_c0), EC 1.2.4.4
   Lipoamide + 3-Methyl-1-hydroxybutyl-TPP <-> TPP + S-(3-Methylbutanoyl)-dihydrolipoamide-E  (cytosol)
   Genes: FBAL_RS12030 and FBAL_RS12025

8. rxn07430 (rxn07430_c0), EC 1.2.4.4
   TPP + H+ + 3-Methyl-2-oxobutanoate -> CO2 + 2-Methyl-1-hydroxypropyl-TPP  (cytosol)
   Genes: FBAL_RS12030 and FBAL_RS12025

9. rxn07432 (rxn07432_c0), EC 1.2.4.4
   TPP + H+ + 4MOP <-> CO2 + 3-Methyl-1-hydroxybutyl-TPP  (cytosol)
   Genes: FBAL_RS12030 and FBAL_RS12025

10. 3-methylbutanoyl-CoA:enzyme N6-(dihydrolipoyl)lysine S-(3-methylbutanoyl)transferase (rxn06586_c0), EC 2.3.1.168
   Dihydrolipoamide + Isovaleryl-CoA <-> CoA + S-(3-Methylbutanoyl)-dihydrolipoamide-E  (cytosol)
   Genes: FBAL_RS12020

11. (S)-2-methylbutanoyl-CoA:enzyme N6-(dihydrolipoyl)lysine S-(2-methylbutanoyl)transferase (rxn06335_c0), EC 2.3.1.168
   Dihydrolipoamide + 2-Methylbutyryl-CoA <-> CoA + S-(2-Methylbutanoyl)-dihydrolipoamide-E  (cytosol)
   Genes: FBAL_RS12020

12. (S)-3-Hydroxy-3-methylglutaryl-CoA hydro-lyase (trans-3-methylglutaconyl-CoA-forming) (rxn01504_c0), EC 4.2.1.18
   HMG-CoA <-> H2O + 3-Methylglutaconyl-CoA  (cytosol)
   Genes: FBAL_RS05135

13. 3-Methylcrotonoyl-CoA:carbon-dioxide ligase (ADP-forming) (rxn02889_c0), EC 6.4.1.4
   ATP + H2CO3 + Dimethylacryloyl-CoA <-> ADP + Phosphate + H+ + 3-Methylglutaconyl-CoA  (cytosol)
   Genes: FBAL_RS05130 or FBAL_RS05140

14. L-Isoleucine:2-oxoglutarate aminotransferase (rxn01575_c0), EC 2.6.1.42
   2-Oxoglutarate + L-Isoleucine <-> L-Glutamate + 3MOP  (cytosol)
   Genes: FBAL_RS18630

15. L-Valine:2-oxoglutarate aminotransferase (rxn00903_c0), EC 2.6.1.42, 2.6.1.6
   2-Oxoglutarate + L-Valine <-> L-Glutamate + 3-Methyl-2-oxobutanoate  (cytosol)
   Genes: FBAL_RS18630

16. L-Leucine:2-oxoglutarate aminotransferase (rxn00806_c0), EC 2.6.1.42, 2.6.1.6, 2.6.1.67
   2-Oxoglutarate + L-Leucine <-> L-Glutamate + 4MOP  (cytosol)
   Genes: FBAL_RS18630

17. L-leucine:NAD+ oxidoreductase(deaminating) (rxn00804_c0), EC 1.4.1.9
   H2O + NAD + L-Leucine <-> NADH + NH3 + H+ + 4MOP  (cytosol)
   Genes: FBAL_RS10185

18. L-Valine:NAD+ oxidoreductase(deaminating) (rxn01045_c0), EC 1.4.1.-, 1.4.1.23, 1.4.1.9
   H2O + NAD + L-Valine <-> NADH + NH3 + H+ + 3-Methyl-2-oxobutanoate  (cytosol)
   Genes: FBAL_RS10185

19. (S)-3-Hydroxyisobutyryl-CoA hydro-lyase (rxn02949_c0), EC 4.2.1.17
   H2O + Methacrylyl-CoA <-> (S)-3-Hydroxyisobutyryl-CoA  (cytosol)
   Genes: FBAL_RS05275 or (FBAL_RS16755 and fadB [FBAL_RS00060] and FBAL_RS02030 and fadJ [FBAL_RS13520] and FBAL_RS16845)

20. (S)-3-Hydroxyisobutyryl-CoA hydrolase (rxn03433_c0), EC 3.1.2.4
   H2O + (S)-3-Hydroxyisobutyryl-CoA -> CoA + H+ + 3-Hydroxyisobutyrate  (cytosol)
   Genes: FBAL_RS05280

21. (2S,3S)-3-Hydroxy-2-methylbutanoyl-CoA hydro-liase (rxn02934_c0), EC 4.2.1.17
   2-methyl-3-hydroxy-butyryl-CoA <-> H2O + Tiglyl-CoA  (cytosol)
   Genes: (FBAL_RS16755 and fadB [FBAL_RS00060] and FBAL_RS02030 and fadJ [FBAL_RS13520] and FBAL_RS16845) or FBAL_RS05275

22. Branched-chain acyl-CoA dehydrogenase (rxn02270_c0), EC 1.3.99.12
   FADH2 + Tiglyl-CoA -> FAD + H+ + 2-Methylbutyryl-CoA  (cytosol)
   Genes: FBAL_RS05270

23. 3-Methylbutanoyl-CoA:(acceptor) 2,3-oxidoreductase (rxn02866_c0), EC 1.3.8.4, 1.3.99.10, 1.3.99.3
   FADH2 + Dimethylacryloyl-CoA -> FAD + H+ + Isovaleryl-CoA  (cytosol)
   Genes: FBAL_RS05145

24. L-Alanine:3-oxopropanoate aminotransferase (rxn02925_c0), EC 2.6.1.18
   L-Alanine + 3-Oxo-2-methylpropanoate <-> Pyruvate + L-3-Amino-isobutyrate  (cytosol)
   Genes: aptA [FBAL_RS05900] and FBAL_RS05850

Genes: FBAL_RS12030, FBAL_RS12025, FBAL_RS05280, FBAL_RS05270, fadB, fadJ, FBAL_RS05275, FBAL_RS12020, FBAL_RS05135, FBAL_RS18630, FBAL_RS10185, FBAL_RS16755, FBAL_RS02030, FBAL_RS16845, FBAL_RS05145, aptA, FBAL_RS05850, FBAL_RS05130, FBAL_RS05140, FBAL_RS05260, fadA, fadI